Cardiolipin Biosynthesis CL(18:4(6Z,9Z,12Z,15Z)/16:0/20:3(11Z,14Z,17Z)/18:1(9Z)) (SMP0219161)

Organism: Homo sapiens
Category: Metabolite Pathway / Metabolic

Summary:
Cardiolipin (CL) is an important component of the inner mitochondrial membrane where it constitutes about 20% of the total lipid composition. It is essential for the optimal function of numerous enzymes that are involved in mitochondrial energy metabolism (Wikipedia). Cardiolipin biosynthesis occurs mainly in the mitochondria, but there also exists an alternative synthesis route for CDP-diacylglycerol that takes place in the endoplasmic reticulum. This second route may supplement this pathway. All membrane-localized enzymes are coloured dark green in the image. First, dihydroxyacetone phosphate (or glycerone phosphate) from glycolysis is used by the cytosolic enzyme glycerol-3-phosphate dehydrogenase [NAD(+)] to synthesize sn-glycerol 3-phosphate. Second, the mitochondrial outer membrane enzyme glycerol-3-phosphate acyltransferase esterifies an acyl-group to the sn-1 position of sn-glycerol 3-phosphate to form 1-acyl-sn-glycerol 3-phosphate (lysophosphatidic acid or LPA). Third, the enzyme 1-acyl-sn-glycerol-3-phosphate acyltransferase converts LPA into phosphatidic acid (PA or 1,2-diacyl-sn-glycerol 3-phosphate) by esterifying an acyl-group to the sn-2 position of the glycerol backbone. PA is then transferred to the inner mitochondrial membrane to continue cardiolipin synthesis. Fourth, magnesium-dependent phosphatidate cytidylyltransferase catalyzes the conversion of PA into CDP-diacylglycerol. Fifth, CDP-diacylglycerol--glycerol-3-phosphate 3-phosphatidyltransferase synthesizes phosphatidylglycerophosphate (PGP). Sixth, phosphatidylglycerophosphatase and protein-tyrosine phosphatase dephosphorylates PGP to form phosphatidylglycerol (PG). Last, cardiolipin synthase catalyzes the synthesis of cardiolipin by transferring a phosphatidyl group from a second CDP-diacylglycerol to PG. It requires a divalent metal cation cofactor.

Reactions among these elements:
1. Dihydroxyacetone phosphate + NADH => Glycerol 3-phosphate + NAD; catalysed by Glycerol-3-phosphate dehydrogenase [NAD(+)], cytoplasmic (GPD1)
2. Stearidonoyl-CoA + Glycerol 3-phosphate => Coenzyme A + LysoPA(18:4(6Z,9Z,12Z,15Z)/0:0); catalysed by Glycerol-3-phosphate acyltransferase (GPAM)

Proteins:
Glycerol-3-phosphate dehydrogenase [NAD(+)], cytoplasmic (GPD1, P21695); 1-Acyl-sn-glycerol-3-phosphate acyltransferase epsilon (AGPAT5, Q9NUQ2); Phosphatidate cytidylyltransferase 2 (CDS2, O95674); CDP-diacylglycerol--glycerol-3-phosphate 3-phosphatidyltransferase, mitochondrial (PGS1, Q32NB8); Phosphatidylglycerophosphatase and protein-tyrosine phosphatase 1 (PTPMT1, Q8WUK0); Cardiolipin synthase (CRLS1, Q9UJA2); Glycerol-3-phosphate acyltransferase

Genes in the diagram:
GPAM

Metabolites:
Coenzyme A; Cytidine monophosphate; Cytidine triphosphate; Dihydroxyacetone phosphate; Glycerol 3-phosphate; Hydrogen Ion; LysoPA(18:4(6Z,9Z,12Z,15Z)/0:0); NAD; NADH; PA(18:4(6Z,9Z,12Z,15Z)/16:0); PG(16:0/16:0); Phosphate; Pyrophosphate; Stearidonoyl-CoA; Water

References:
PMID 16678169, PMID 21173190, PMID 22409430, PMID 18238778, PMID 16460752, PMID 24549054, PMID 7772607, PMID 14702039, PMID 17974005